# Methionine Biosynthesis (SMP0394880)

Organism: Enterobacter hormaechei YT2
Category: Metabolite Pathway / Metabolic
Propagated by homology from SMP0000834

## Description
This pathway shows the biosynthesis of methionine, which is an energy-costly process. Lysine biosynthesis produces L-Aspartate-semialdehyde, which later on is catalyzed to L-homoserine by bifunctional aspartokinase (also named homoserine dehydrogenase) 1 and 2. Homoserine is then activated by O-succinylation to form O-succinyl-L-homoserine via homoserine O-succinyltransferase (metA). Combining with L-cysteine, O-succinyl-L-homoserine form L-cystathionine and succinic acid by cystathionine gamma-synthase (metB). Cleavage of L-cystathionine by cystathionine beta-lyase (metC) or Protein MalY(as ) generates two small molecules: homocysteine and 2-aminoprop-2-enoate. Methionine synthase(MetH) or 5-methyltetrahydropteroyltriglutamate--homocysteine methyltransferase(MetE) will catalyzehomocysteine to form the final product: methionine. In E.coli, MetH can only function with existence of cobalamin (Vitamin B12), which can be available in the guy; without cobalamin, MetE will not be repressed so that it will catalyze the methionine. Methionine can be transported out of cell (into periplasmic space) by leucine efflux transporter.